Cell Envelope Biosynthesis in an organism or community that the file does not name
Subsystem of iGC535_FructoseHigh (cristalzucsd/Nitrosomonaseuropaea), a genome-scale metabolic model of an organism or community that the file does not name. It holds 111 reactions and 37 genes.
The model file names no subsystems; reactions are grouped by the subsystem or pathway that their identifiers have in BiGG, VMH, KEGG or MetaCyc, so a group may be only a fragment of its pathway.

- Acetoacetyl-ACP + H+ + NADPH <=> (3R)-3-Hydroxyacyl-[acyl-carrier protein] + NADP+ in the cytosol. 3-oxoacyl-[acyl-carrier-protein] reductase (n-C4:0) (EC 1.1.1.100), encoded by ALW85_RS08600.
- (3R)-3-Hydroxyacyl-[acyl-carrier protein] => But-2-enoyl-[acyl-carrier protein] + H2O in the cytosol. 3-hydroxyacyl-[acyl-carrier-protein] dehydratase (n-C4:0) (EC 4.2.1.58), encoded by ALW85_RS08890.
- But-2-enoyl-[acyl-carrier protein] + H+ + NADH => Butyryl-ACP (n-C4:0ACP) + NAD+ in the cytosol. Enoyl-[acyl-carrier-protein] reductase (NADH) (n-C4:0) (EC 2.3.1.-), encoded by ALW85_RS11515.
- Butyryl-ACP (n-C4:0ACP) + H+ + Malonyl-[acyl-carrier protein] => 3-Oxohexanoyl-[acyl-carrier protein] + Acyl carrier protein + CO2 in the cytosol. 3-oxoacyl-[acyl-carrier-protein] synthase (n-C6:0) (EC 2.3.1.86), encoded by ALW85_RS08610.
- 3-Oxohexanoyl-[acyl-carrier protein] + H+ + NADPH <=> (R)-3-Hydroxyhexanoyl-[acyl-carrier protein] + NADP+ in the cytosol. 3-oxoacyl-[acyl-carrier-protein] reductase (n-C6:0) (EC 1.1.1.100, 2.3.1.-, 2.3.1.85), encoded by ALW85_RS08600.
- (R)-3-Hydroxyhexanoyl-[acyl-carrier protein] => H2O + Trans-Hex-2-enoyl-[acyl-carrier protein] in the cytosol. 3-hydroxyacyl-[acyl-carrier-protein] dehydratase (n-C6:0) (EC 2.3.1.-, 2.3.1.85, 2.3.1.86), encoded by ALW85_RS08890.
- H+ + NADH + Trans-Hex-2-enoyl-[acyl-carrier protein] => Hexanoyl-ACP (n-C6:0ACP) + NAD+ in the cytosol. Enoyl-[acyl-carrier-protein] reductase (NADH) (n-C6:0) (EC 2.3.1.-), encoded by ALW85_RS11515.
- H+ + Hexanoyl-ACP (n-C6:0ACP) + Malonyl-[acyl-carrier protein] => 3-Oxooctanoyl-[acyl-carrier protein] + Acyl carrier protein + CO2 in the cytosol. 3-oxoacyl-[acyl-carrier-protein] synthase (n-C8:0) (EC 2.3.1.86), encoded by ALW85_RS08610.
- 3-Oxooctanoyl-[acyl-carrier protein] + H+ + NADPH <=> (R)-3-Hydroxyoctanoyl-[acyl-carrier protein] + NADP+ in the cytosol. 3-oxoacyl-[acyl-carrier-protein] reductase (n-C8:0) (EC 1.1.1.100, 2.3.1.-, 2.3.1.85), encoded by ALW85_RS08600.
- (R)-3-Hydroxyoctanoyl-[acyl-carrier protein] => H2O + Trans-Oct-2-enoyl-[acyl-carrier protein] in the cytosol. 3-hydroxyacyl-[acyl-carrier-protein] dehydratase (n-C8:0) (EC 2.3.1.-, 2.3.1.85, 2.3.1.86), encoded by ALW85_RS08890.
- H+ + NADH + Trans-Oct-2-enoyl-[acyl-carrier protein] => NAD+ + Octanoyl-ACP (n-C8:0ACP) in the cytosol. Enoyl-[acyl-carrier-protein] reductase (NADH) (n-C8:0) (EC 2.3.1.-), encoded by ALW85_RS11515.
- H+ + Malonyl-[acyl-carrier protein] + Octanoyl-ACP (n-C8:0ACP) => 3-Oxodecanoyl-[acyl-carrier protein] + Acyl carrier protein + CO2 in the cytosol. 3-oxoacyl-[acyl-carrier-protein] synthase (n-C10:0) (EC 2.3.1.86), encoded by ALW85_RS08610.
- 3-Oxodecanoyl-[acyl-carrier protein] + H+ + NADPH <=> (R)-3-Hydroxydecanoyl-[acyl-carrier protein] + NADP+ in the cytosol. 3-oxoacyl-[acyl-carrier-protein] reductase (n-C10:0) (EC 1.1.1.100, 2.3.1.-, 2.3.1.85), encoded by ALW85_RS08600.
- (R)-3-Hydroxydecanoyl-[acyl-carrier protein] => H2O + Trans-Dec-2-enoyl-[acyl-carrier protein] in the cytosol. 3-hydroxyacyl-[acyl-carrier-protein] dehydratase (n-C10:0) (EC 2.3.1.-, 2.3.1.85, 2.3.1.86), encoded by ALW85_RS08890.
- H+ + NADH + Trans-Dec-2-enoyl-[acyl-carrier protein] => Decanoyl-ACP (n-C10:0ACP) + NAD+ in the cytosol. Enoyl-[acyl-carrier-protein] reductase (NADH) (n-C10:0) (EC 2.3.1.-), encoded by ALW85_RS11515.
- Decanoyl-ACP (n-C10:0ACP) + H+ + Malonyl-[acyl-carrier protein] => 3-Oxododecanoyl-[acyl-carrier protein] + Acyl carrier protein + CO2 in the cytosol. 3-oxoacyl-[acyl-carrier-protein] synthase (n-C12:0) (EC 2.3.1.86), encoded by ALW85_RS08610.
- 3-Oxododecanoyl-[acyl-carrier protein] + H+ + NADPH <=> (R)-3-Hydroxydodecanoyl-[acyl-carrier protein] + NADP+ in the cytosol. 3-oxoacyl-[acyl-carrier-protein] reductase (n-C12:0) (EC 1.1.1.100, 2.3.1.-, 2.3.1.85), encoded by ALW85_RS08600.
- (R)-3-Hydroxydodecanoyl-[acyl-carrier protein] => H2O + Trans-Dodec-2-enoyl-[acyl-carrier protein] in the cytosol. 3-hydroxyacyl-[acyl-carrier-protein] dehydratase (n-C12:0) (EC 2.3.1.-, 2.3.1.85, 2.3.1.86), encoded by ALW85_RS08890.
- H+ + NADH + Trans-Dodec-2-enoyl-[acyl-carrier protein] => Dodecanoyl-ACP (n-C12:0ACP) + NAD+ in the cytosol. Enoyl-[acyl-carrier-protein] reductase (NADH) (n-C12:0) (EC 2.3.1.-), encoded by ALW85_RS11515.
- Dodecanoyl-ACP (n-C12:0ACP) + H+ + Malonyl-[acyl-carrier protein] => 3-Oxotetradecanoyl-[acyl-carrier protein] + Acyl carrier protein + CO2 in the cytosol. 3-oxoacyl-[acyl-carrier-protein] synthase (n-C14:0) (EC 2.3.1.86), encoded by ALW85_RS08610.
- 3-Oxotetradecanoyl-[acyl-carrier protein] + H+ + NADPH <=> (R)-3-Hydroxytetradecanoyl-[acyl-carrier protein] + NADP+ in the cytosol. 3-oxoacyl-[acyl-carrier-protein] reductase (n-C14:0) (EC 1.1.1.100, 2.3.1.-, 2.3.1.85), encoded by ALW85_RS08600.
- (R)-3-Hydroxytetradecanoyl-[acyl-carrier protein] => H2O + Trans-Tetradec-2-enoyl-[acyl-carrier protein] in the cytosol. 3-hydroxyacyl-[acyl-carrier-protein] dehydratase (n-C14:0) (EC 2.3.1.-, 2.3.1.85, 2.3.1.86), encoded by ALW85_RS08890.
- H+ + NADH + Trans-Tetradec-2-enoyl-[acyl-carrier protein] => Myristoyl-ACP (n-C14:0ACP) + NAD+ in the cytosol. Enoyl-[acyl-carrier-protein] reductase (NADH) (n-C14:0) (EC 2.3.1.-), encoded by ALW85_RS11515.
- H+ + Malonyl-[acyl-carrier protein] + Myristoyl-ACP (n-C14:0ACP) => 3-Oxohexadecanoyl-[acyl-carrier protein] + Acyl carrier protein + CO2 in the cytosol. 3-oxoacyl-[acyl-carrier-protein] synthase (n-C16:0) (EC 2.3.1.86), encoded by ALW85_RS08610.
- 3-Oxohexadecanoyl-[acyl-carrier protein] + H+ + NADPH <=> R-3-hydroxypalmitoyl-[acyl-carrier protein] + NADP+ in the cytosol. 3-oxoacyl-[acyl-carrier-protein] reductase (n-C16:0) (EC 1.1.1.100, 2.3.1.-, 2.3.1.85), encoded by ALW85_RS08600.
- R-3-hydroxypalmitoyl-[acyl-carrier protein] => H2O + Trans-Hexadec-2-enoyl-[acyl-carrier protein] in the cytosol. 3-hydroxyacyl-[acyl-carrier-protein] dehydratase (n-C16:0) (EC 2.3.1.-, 2.3.1.85, 2.3.1.86), encoded by ALW85_RS08890.
- H+ + NADH + Trans-Hexadec-2-enoyl-[acyl-carrier protein] => NAD+ + Palmitoyl-ACP (n-C16:0ACP) in the cytosol. Enoyl-[acyl-carrier-protein] reductase (NADH) (n-C16:0) (EC 1.3.1.9), encoded by ALW85_RS11515.
- H+ + Malonyl-[acyl-carrier protein] + Palmitoyl-ACP (n-C16:0ACP) => 3-Oxooctadecanoyl-[acyl-carrier protein] + Acyl carrier protein + CO2 in the cytosol. 3-oxoacyl-[acyl-carrier-protein] synthase (n-C18:0) (EC 2.3.1.41), encoded by ALW85_RS08610.
- 3-Oxooctadecanoyl-[acyl-carrier protein] + H+ + NADPH <=> (R)-3-Hydroxyoctadecanoyl-[acyl-carrier protein] + NADP+ in the cytosol. 3-oxoacyl-[acyl-carrier-protein] reductase (n-C18:0) (EC 1.1.1.100), encoded by ALW85_RS08600.
- (R)-3-Hydroxyoctadecanoyl-[acyl-carrier protein] => H2O + Trans-octadec-2-enoyl-[acyl-carrier protein] in the cytosol. 3-hydroxyacyl-[acyl-carrier-protein] dehydratase (n-C18:0) (EC 2.3.1.-, 4.2.1.-, 4.2.1.61), encoded by ALW85_RS08890.
- H+ + NADH + Trans-octadec-2-enoyl-[acyl-carrier protein] => NAD+ + Octadecanoyl-ACP (n-C18:0ACP) in the cytosol. Enoyl-[acyl-carrier-protein] reductase (NADH) (n-C18:0) (EC 1.3.1.9), encoded by ALW85_RS11515.
- H+ + NADPH + Trans-octadec-2-enoyl-[acyl-carrier protein] => NADP+ + Octadecanoyl-ACP (n-C18:0ACP) in the cytosol. Enoyl-[acyl-carrier-protein] reductase (NADPH) (n-C18:0) (EC 1.3.1.10), encoded by ALW85_RS11515.
- Acyl carrier protein + ATP + Tetradecanoate (n-C14:0) => AMP + Myristoyl-ACP (n-C14:0ACP) + Diphosphate in the cytosol. Acyl-[acyl-carrier-protein] synthetase (n-C14:0) (EC 6.2.1.20), encoded by ALW85_RS12630.
- Acyl carrier protein + ATP + Tetradecenoate (n-C14:1) => AMP + Diphosphate + Cis-tetradec-7-enoyl-[acyl-carrier protein] (n-C14:1) in the cytosol. Acyl-[acyl-carrier-protein] synthetase  (n-C14:1) (EC 6.2.1.20), encoded by ALW85_RS12630.
- H+ + Malonyl-[acyl-carrier protein] + Cis-tetradec-7-enoyl-[acyl-carrier protein] (n-C14:1) => 3-oxo-cis-palm-9-eoyl-[acyl-carrier protein] + Acyl carrier protein + CO2 in the cytosol. 3-oxoacyl-[acyl-carrier-protein] synthase (n-C16:1) (EC 2.3.1.41), encoded by ALW85_RS08610.
- 3-oxo-cis-palm-9-eoyl-[acyl-carrier protein] + H+ + NADPH => (R)-3-hydroxy-cis-palm-9-eoyl-[acyl-carrier protein] + NADP+ in the cytosol. 3-oxoacyl-[acyl-carrier-protein] reductase (n-C16:1) (EC 1.1.1.100), encoded by ALW85_RS08600.
- (R)-3-hydroxy-cis-palm-9-eoyl-[acyl-carrier protein] => H2O + Trans-3-cis-9-palmitoleoyl-[acyl-carrier protein] in the cytosol. 3-hydroxyacyl-[acyl-carrier-protein] dehydratase (n-C16:1) (EC 4.2.1.61), encoded by ALW85_RS08890.
- H+ + NADH + Trans-3-cis-9-palmitoleoyl-[acyl-carrier protein] => Cis-hexadec-9-enoyl-[acyl-carrier protein] (n-C16:1) + NAD+ in the cytosol. Enoyl-[acyl-carrier-protein] reductase (NADH) (n-C16:1) (EC 1.3.1.9), encoded by ALW85_RS11515.
- H+ + Cis-hexadec-9-enoyl-[acyl-carrier protein] (n-C16:1) + Malonyl-[acyl-carrier protein] => 3-oxo-cis-vacc-11-enoyl-[acyl-carrier protein] + Acyl carrier protein + CO2 in the cytosol. 3-oxoacyl-[acyl-carrier-protein] synthase (n-C18:1) (EC 2.3.1.179), encoded by ALW85_RS08610.
- 3-oxo-cis-vacc-11-enoyl-[acyl-carrier protein] + H+ + NADPH => (R)-3-hydroxy-cis-vacc-11-enoyl-[acyl-carrier protein] + NADP+ in the cytosol. 3-oxoacyl-[acyl-carrier-protein] reductase (n-C18:1) (EC 1.1.1.100), encoded by ALW85_RS08600.
- (R)-3-hydroxy-cis-vacc-11-enoyl-[acyl-carrier protein] => H2O + Trans-3-cis-11-vacceoyl-[acyl-carrier protein] in the cytosol. 3-hydroxyacyl-[acyl-carrier-protein] dehydratase (n-C18:1) (EC 4.2.1.61), encoded by ALW85_RS08890.
- H+ + NADH + Trans-3-cis-11-vacceoyl-[acyl-carrier protein] => NAD+ + Cis-octadec-11-enoyl-[acyl-carrier protein] (n-C18:1) in the cytosol. Enoyl-[acyl-carrier-protein] reductase (NADH) (n-C18:1) (EC 1.3.1.9), encoded by ALW85_RS11515.
- H+ + NADPH + Trans-3-cis-11-vacceoyl-[acyl-carrier protein] => NADP+ + Cis-octadec-11-enoyl-[acyl-carrier protein] (n-C18:1) in the cytosol. Enoyl-[acyl-carrier-protein] reductase (NADPH) (n-C18:1) (EC 1.3.1.10), encoded by ALW85_RS11515.
- Acyl carrier protein + ATP + Hexadecanoate (n-C16:0) => AMP + Palmitoyl-ACP (n-C16:0ACP) + Diphosphate in the cytosol. Acyl-[acyl-carrier-protein] synthetase  (n-C16:0) (EC 6.2.1.20), encoded by ALW85_RS12630.
- Acyl carrier protein + ATP + Hexadecenoate (n-C16:1) => AMP + Cis-hexadec-9-enoyl-[acyl-carrier protein] (n-C16:1) + Diphosphate in the cytosol. Acyl-[acyl-carrier-protein] synthetase  (n-C16:1), encoded by ALW85_RS12630.
- Acyl carrier protein + ATP + Octadecenoate (n-C18:1) => AMP + Cis-octadec-11-enoyl-[acyl-carrier protein] (n-C18:1) + Diphosphate in the cytosol. Acyl-[acyl-carrier-protein] synthetase  (n-C18:1), encoded by ALW85_RS12630.
- Acyl carrier protein + ATP + Octadecanoate (n-C18:0) => AMP + Octadecanoyl-ACP (n-C18:0ACP) + Diphosphate in the cytosol. Acyl-[acyl-carrier-protein] synthetase  (n-C18:0) (EC 6.2.1.20), encoded by ALW85_RS12630.
- Acyl carrier protein + ATP + Dodecanoate (n-C12:0) => AMP + Dodecanoyl-ACP (n-C12:0ACP) + Diphosphate in the cytosol. Acyl-[acyl-carrier-protein] synthetase  (n-C12:0) (EC 6.2.1.), encoded by ALW85_RS12630.
- Acyl carrier protein + ATP + Decanoate (n-C10:0) => AMP + Decanoyl-ACP (n-C10:0ACP) + Diphosphate in the cytosol. Acyl-[acyl-carrier-protein] synthetase  (n-C10:0) (EC 6.2.1.20), encoded by ALW85_RS12630.
- Acyl carrier protein + ATP + Octanoate (n-C8:0) => AMP + Octanoyl-ACP (n-C8:0ACP) + Diphosphate in the cytosol. Acyl-[acyl-carrier-protein] synthetase  (n-C8:0) (EC 6.2.1.), encoded by ALW85_RS12630.
- H+ + NADPH + Trans-3-cis-9-palmitoleoyl-[acyl-carrier protein] => Cis-hexadec-9-enoyl-[acyl-carrier protein] (n-C16:1) + NADP+ in the cytosol. Enoyl-[acyl-carrier-protein] reductase (NADPH) (n-C16:1) (EC 1.3.1.10), encoded by ALW85_RS11515.
- H+ + NADPH + Trans-Hexadec-2-enoyl-[acyl-carrier protein] => NADP+ + Palmitoyl-ACP (n-C16:0ACP) in the cytosol. Enoyl-[acyl-carrier-protein] reductase (NADPH) (n-C16:0) (EC 1.3.1.10), encoded by ALW85_RS11515.
- H+ + NADPH + Trans-Tetradec-2-enoyl-[acyl-carrier protein] => Myristoyl-ACP (n-C14:0ACP) + NADP+ in the cytosol. Enoyl-[acyl-carrier-protein] reductase (NADPH) (n-C14:0) (EC 2.3.1.86), encoded by ALW85_RS11515.
- H+ + NADPH + Trans-Dodec-2-enoyl-[acyl-carrier protein] => Dodecanoyl-ACP (n-C12:0ACP) + NADP+ in the cytosol. Enoyl-[acyl-carrier-protein] reductase (NADPH) (n-C12:0) (EC 2.3.1.86), encoded by ALW85_RS11515.
- Trans-Dec-2-enoyl-[acyl-carrier protein] <=> Cis-dec-3-enoyl-[acyl-carrier protein] (n-C10:1) in the cytosol. Trans-2-decenoyl-ACP isomerase, encoded by ALW85_RS08890.
- Cis-dec-3-enoyl-[acyl-carrier protein] (n-C10:1) + H+ + Malonyl-[acyl-carrier protein] => 3-oxo-cis-dodec-5-enoyl-[acyl-carrier protein] + Acyl carrier protein + CO2 in the cytosol. 3-oxoacyl-[acyl-carrier-protein] synthase (n-C12:1) (EC 2.3.1.41), encoded by ALW85_RS08610.
- 3-oxo-cis-dodec-5-enoyl-[acyl-carrier protein] + H+ + NADPH => (R)-3-hydroxy-cis-dodec-5-enoyl-[acyl-carrier protein] + NADP+ in the cytosol. 3-oxoacyl-[acyl-carrier-protein] reductase (n-C12:1) (EC 1.1.1.100), encoded by ALW85_RS08600.
- (R)-3-hydroxy-cis-dodec-5-enoyl-[acyl-carrier protein] => H2O + Trans-3-cis-5-dodecenoyl-[acyl-carrier protein] in the cytosol. 3-hydroxyacyl-[acyl-carrier-protein] dehydratase (n-C12:1) (EC 4.2.1.61), encoded by ALW85_RS08890.
- H+ + NADH + Trans-3-cis-5-dodecenoyl-[acyl-carrier protein] => Cis-dodec-5-enoyl-[acyl-carrier protein] (n-C12:1) + NAD+ in the cytosol. Enoyl-[acyl-carrier-protein] reductase (NADH) (n-C12:1) (EC 1.3.1.9), encoded by ALW85_RS11515.
- Cis-dodec-5-enoyl-[acyl-carrier protein] (n-C12:1) + H+ + Malonyl-[acyl-carrier protein] => 3-oxo-cis-myristol-7-eoyl-[acyl-carrier protein] + Acyl carrier protein + CO2 in the cytosol. 3-oxoacyl-[acyl-carrier-protein] synthase (n-C14:1) (EC 2.3.1.41), encoded by ALW85_RS08610.
- 3-oxo-cis-myristol-7-eoyl-[acyl-carrier protein] + H+ + NADPH => (R)-3-hydroxy-cis-myristol-7-eoyl-[acyl-carrier protein] + NADP+ in the cytosol. 3-oxoacyl-[acyl-carrier-protein] reductase (n-C14:1) (EC 1.1.1.100), encoded by ALW85_RS08600.
- (R)-3-hydroxy-cis-myristol-7-eoyl-[acyl-carrier protein] => H2O + Trans-3-cis-7-myristoleoyl-[acyl-carrier protein] in the cytosol. 3-hydroxyacyl-[acyl-carrier-protein] dehydratase (n-C14:1) (EC 4.2.1.61), encoded by ALW85_RS08890.
- H+ + NADH + Trans-3-cis-7-myristoleoyl-[acyl-carrier protein] => NAD+ + Cis-tetradec-7-enoyl-[acyl-carrier protein] (n-C14:1) in the cytosol. Enoyl-[acyl-carrier-protein] reductase (NADH) (n-C14:1) (EC 1.3.1.9), encoded by ALW85_RS11515.
- H+ + NADPH + Trans-3-cis-7-myristoleoyl-[acyl-carrier protein] => NADP+ + Cis-tetradec-7-enoyl-[acyl-carrier protein] (n-C14:1) in the cytosol. Enoyl-[acyl-carrier-protein] reductase (NADPH) (n-C14:1) (EC 1.3.1.10), encoded by ALW85_RS11515.
- H+ + NADPH + Trans-3-cis-5-dodecenoyl-[acyl-carrier protein] => Cis-dodec-5-enoyl-[acyl-carrier protein] (n-C12:1) + NADP+ in the cytosol. Enoyl-[acyl-carrier-protein] reductase (NADPH) (n-C12:1) (EC 1.3.1.10), encoded by ALW85_RS11515.
- H+ + NADPH + Trans-Dec-2-enoyl-[acyl-carrier protein] => Decanoyl-ACP (n-C10:0ACP) + NADP+ in the cytosol. Enoyl-[acyl-carrier-protein] reductase (NADPH) (n-C10:0) (EC 2.3.1.86), encoded by ALW85_RS11515.
- H+ + NADPH + Trans-Oct-2-enoyl-[acyl-carrier protein] => NADP+ + Octanoyl-ACP (n-C8:0ACP) in the cytosol. Enoyl-[acyl-carrier-protein] reductase (NADPH) (n-C8:0) (EC 2.3.1.86), encoded by ALW85_RS11515.
- H+ + NADPH + Trans-Hex-2-enoyl-[acyl-carrier protein] => Hexanoyl-ACP (n-C6:0ACP) + NADP+ in the cytosol. Enoyl-[acyl-carrier-protein] reductase (NADPH) (n-C6:0) (EC 2.3.1.86), encoded by ALW85_RS11515.
- But-2-enoyl-[acyl-carrier protein] + H+ + NADPH => Butyryl-ACP (n-C4:0ACP) + NADP+ in the cytosol. Enoyl-[acyl-carrier-protein] reductase (NADPH) (n-C4:0) (EC 2.3.1.86), encoded by ALW85_RS11515.
- 2 D-Alanine + ATP <=> ADP + D-Alanyl-D-alanine + H+ + Phosphate in the cytosol. D-alanine-D-alanine ligase (reversible) (EC 6.3.2.4), encoded by ALW85_RS05185.
- D-Alanyl-D-alanine + ATP + UDP-N-acetylmuramoyl-L-alanyl-D-gamma-glutamyl-meso-2,6-diaminopimelate => ADP + H+ + Phosphate + UDP-N-acetylmuramoyl-L-alanyl-D-glutamyl-meso-2,6-diaminopimeloyl-D-alanyl-D-alanine in the cytosol. UDP-N-acetylmuramoyl-L-alanyl-D-glutamyl-meso-2,6-diaminopimeloyl-D-alanyl-D-alanine synthetase (EC 6.3.2.10), encoded by ALW85_RS05150.
- Undecaprenyl phosphate + UDP-N-acetylmuramoyl-L-alanyl-D-glutamyl-meso-2,6-diaminopimeloyl-D-alanyl-D-alanine => Undecaprenyl-diphospho-N-acetylmuramoyl-L-alanyl-D-glutamyl-meso-2,6-diaminopimeloyl-D-alanyl-D-alanine + UMP in the cytosol. Phospho-N-acetylmuramoyl-pentapeptide-transferase (meso-2,6-diaminopimelate) (EC 2.7.8.13), encoded by ALW85_RS05155.
- UDP-N-acetyl-D-glucosamine + Undecaprenyl-diphospho-N-acetylmuramoyl-L-alanyl-D-glutamyl-meso-2,6-diaminopimeloyl-D-alanyl-D-alanine => H+ + Undecaprenyl-diphospho-N-acetylmuramoyl-(N-acetylglucosamine)-L-ala-D-glu-meso-2,6-diaminopimeloyl-D-ala-D-ala + UDP in the cytosol. UDP-N-acetylglucosamine-N-acetylmuramyl-(pentapeptide)pyrophosphoryl-undecaprenol N-acetylglucosamine transferase (EC 2.4.1.227), encoded by ALW85_RS05170.
- Acetyl-CoA + D-Glucosamine 1-phosphate => N-Acetyl-D-glucosamine 1-phosphate + CoA + H+ in the cytosol. Glucosamine-1-phosphate N-acetyltransferase (EC 2.3.1.157, 2.3.1.4), encoded by ALW85_RS01080.
- N-Acetyl-D-glucosamine 1-phosphate + H+ + UTP => Diphosphate + UDP-N-acetyl-D-glucosamine in the cytosol. UDP-N-acetylglucosamine diphosphorylase (EC 2.7.7.23), encoded by ALW85_RS01080.
- UDP-N-acetyl-D-glucosamine <=> UDP-N-acetyl-D-mannosamine in the cytosol. UDP-N-acetylglucosamine 2-epimerase (EC 5.1.3.14), encoded by ALW85_RS02565 or ALW85_RS11750.
- Phosphoenolpyruvate + UDP-N-acetyl-D-glucosamine => Phosphate + UDP-N-acetyl-3-O-(1-carboxyvinyl)-D-glucosamine in the cytosol. UDP-N-acetylglucosamine 1-carboxyvinyltransferase (EC 2.5.1.7), encoded by ALW85_RS09650.
- H+ + NADPH + UDP-N-acetyl-3-O-(1-carboxyvinyl)-D-glucosamine => NADP+ + UDP-N-acetylmuramate in the cytosol. UDP-N-acetylenolpyruvoylglucosamine reductase (EC 1.3.1.98), encoded by ALW85_RS05180.
- L-Alanine + ATP + UDP-N-acetylmuramate => ADP + H+ + Phosphate + UDP-N-acetylmuramoyl-L-alanine in the cytosol. UDP-N-acetylmuramoyl-L-alanine synthetase (EC 6.3.2.8), encoded by ALW85_RS05175.
- ATP + D-Glutamate + UDP-N-acetylmuramoyl-L-alanine => ADP + H+ + Phosphate + UDP-N-acetylmuramoyl-L-alanyl-D-glutamate in the cytosol. UDP-N-acetylmuramoyl-L-alanyl-D-glutamate synthetase (EC 6.3.2.9), encoded by ALW85_RS05160.
- Meso-2,6-Diaminoheptanedioate + ATP + UDP-N-acetylmuramoyl-L-alanyl-D-glutamate => ADP + H+ + Phosphate + UDP-N-acetylmuramoyl-L-alanyl-D-gamma-glutamyl-meso-2,6-diaminopimelate in the cytosol. UDP-N-acetylmuramoyl-L-alanyl-D-glutamyl-meso-2,6-diaminopimelate synthetase (EC 6.3.2.13), encoded by ALW85_RS05145.
- DTTP + D-Glucose 1-phosphate + H+ => DTDPglucose + Diphosphate in the cytosol. Glucose-1-phosphate thymidylyltransferase (EC 2.7.7.24), encoded by ALW85_RS03540.
- DTDPglucose => DTDP-4-dehydro-6-deoxy-D-glucose + H2O in the cytosol. DTDPglucose 4,6-dehydratase (EC 4.2.1.46), encoded by ALW85_RS02480.
- DTDP-4-dehydro-6-deoxy-D-glucose => DTDP-4-dehydro-6-deoxy-L-mannose in the cytosol. DTDP-4-dehydrorhamnose 3,5-epimerase (EC 5.1.3.13), encoded by ALW85_RS03545.
- DTDP-4-dehydro-6-deoxy-L-mannose + H+ + NADPH => DTDP-L-rhamnose + NADP+ in the cytosol. DTDP-4-dehydrorhamnose reductase (EC 1.1.1.133), encoded by ALW85_RS05335.
- DTDP-4-dehydro-6-deoxy-D-glucose + L-Glutamate => 2-Oxoglutarate + DTDP-4-amino-4,6-dideoxy-D-galactose in the cytosol. DTDP-4-amino-4,6-dideoxy-D-glucose transaminase (EC 2.6.1.59), encoded by ALW85_RS11310.
- D-Fructose 6-phosphate + L-Glutamine => D-Glucosamine 6-phosphate + L-Glutamate in the cytosol. Glutamine-fructose-6-phosphate transaminase (EC 2.6.1.16), encoded by ALW85_RS01085 and ALW85_RS08175 and ALW85_RS08180.
- D-Glucosamine 1-phosphate <=> D-Glucosamine 6-phosphate in the cytosol. Phosphoglucosamine mutase (EC 5.4.2.10), encoded by ALW85_RS02800.
- D-Glutamate <=> L-Glutamate in the cytosol. Glutamate racemase (EC 5.1.1.3), encoded by ALW85_RS02370.
- GDP + H+ + D-Mannose 1-phosphate => GDP-D-mannose + Phosphate in the cytosol. Mannose-1-phosphate guanylyltransferase (GDP) (EC 2.7.7.22), encoded by ALW85_RS11755.
- H2O + Two linked disacharide pentapeptide and tripeptide murein units (uncrosslinked, middle of chain) => D-Alanine + Two linked disacharide tetrapeptide and tripeptide murein units (uncrosslinked, middle of chain) in the extracellular space. Murein D,D-carboxypeptidase (murein5p3p) (periplasm) (EC 3.4.16.4), encoded by ALW85_RS07765.
- 2 Undecaprenyl-diphospho-N-acetylmuramoyl-(N-acetylglucosamine)-L-ala-D-glu-meso-2,6-diaminopimeloyl-D-ala-D-ala => 2 H+ + Two linked disacharide pentapeptide murein units (uncrosslinked, middle of chain) + 2 Undecaprenyl diphosphate in the extracellular space. Murein polymerizing transglycosylase, encoded by ALW85_RS12085.
- Two linked disacharide pentapeptide murein units (uncrosslinked, middle of chain) => D-Alanine + Two disacharide linked murein units, pentapeptide crosslinked tetrapeptide (A2pm->D-ala) (middle of chain) in the extracellular space. Murein crosslinking transpeptidase 1A:(A2pm->D-ala) (periplasm), encoded by ALW85_RS10770 or ALW85_RS12085.
- H2O + Two disacharide linked murein units, pentapeptide crosslinked tetrapeptide (A2pm->D-ala) (middle of chain) => D-Alanine + Two disacharide linked murein units, tetrapeptide corsslinked tetrapeptide (A2pm->D-ala) (middle of chain) in the extracellular space. Murein D,D-carboxypeptidase (murein5px4p) (periplasm) (EC 3.4.16.4), encoded by ALW85_RS07765.
- Two linked disacharide pentapeptide murein units (uncrosslinked, middle of chain) => D-Alanyl-D-alanine + Two disacharide linked murein units, pentapeptide corsslinked tripeptide (A2pm->A2pm) (middle of chain) in the extracellular space. Murein crosslinking transpeptidase 1B:(A2pm->A2pm) (periplasm), encoded by ALW85_RS12085.
- H2O + Two linked disacharide pentapeptide murein units (uncrosslinked, middle of chain) => D-Alanine + Two linked disacharide pentapeptide and tetrapeptide murein units (uncrosslinked, middle of chain) in the extracellular space. Murein D,D-carboxypeptidase (murein5p5p) (periplasm) (EC 3.4.16.4), encoded by ALW85_RS07765.
- H2O + Two linked disacharide pentapeptide and tetrapeptide murein units (uncrosslinked, middle of chain) => D-Alanine + Two linked disacharide tetrapeptide murein units (uncrosslinked, middle of chain) in the extracellular space. Murein D,D-carboxypeptidase (murein5p4p) (periplasm) (EC 3.4.16.4), encoded by ALW85_RS07765.
- Two linked disacharide pentapeptide murein units (uncrosslinked, middle of chain) + Undecaprenyl-diphospho-N-acetylmuramoyl-(N-acetylglucosamine)-L-ala-D-glu-meso-2,6-diaminopimeloyl-D-ala-D-ala => H+ + Three linked disacharide pentapeptide murein units (uncrosslinked, middle of chain) + Undecaprenyl diphosphate in the extracellular space. Murein polymerizing transglycosylase 2 (three linked units), encoded by ALW85_RS12085.
- Three linked disacharide pentapeptide murein units (uncrosslinked, middle of chain) => 2 D-Alanine + Three disacharide linked murein units (pentapeptide crosslinked tetrapeptide (A2pm->D-ala) tetrapeptide corsslinked tetrapeptide (A2pm->D-ala)) (middle of chain) in the extracellular space. Murein crosslinking transpeptidase 1A:(A2pm->D-ala) (periplasm), encoded by ALW85_RS12085.
- H2O + Three disacharide linked murein units (pentapeptide crosslinked tetrapeptide (A2pm->D-ala) tetrapeptide corsslinked tetrapeptide (A2pm->D-ala)) (middle of chain) => D-Alanine + Three disacharide linked murein units (tetrapeptide crosslinked tetrapeptide (A2pm->D-ala) & tetrapeptide corsslinked tetrapeptide (A2pm->D-ala)) (middle of chain) in the extracellular space. Murein D,D-carboxypeptidase (murein5px4px4p) (periplasm) (EC 3.4.16.4), encoded by ALW85_RS07765.
- H2O + Undecaprenyl diphosphate => H+ + Phosphate + Undecaprenyl phosphate in the extracellular space. Undecaprenyl-diphosphatase (periplasm), encoded by ALW85_RS00215.
- H2O + Undecaprenyl diphosphate => H+ + Phosphate + Undecaprenyl phosphate in the cytosol. Undecaprenyl-diphosphatase, encoded by ALW85_RS00215.
- H2O + 2 NAD+ + UDPglucose => 3 H+ + 2 NADH + UDP-D-glucuronate in the cytosol. UDPglucose 6-dehydrogenase (EC 1.1.1.22), encoded by ALW85_RS07015.
- H2O + 1D-myo-Inositol 1-phosphate => Myo-Inositol + Phosphate in the cytosol. Myo-inositol 1-phosphatase (EC 3.1.3.25), encoded by ALW85_RS04080 or ALW85_RS10165.
- H2O + Undecaprenyl diphosphate => H+ + Phosphate + Undecaprenyl phosphate in the periplasm. Undecaprenyl-diphosphatase (periplasm), encoded by ALW85_RS00215.
- ATP [cytosol] + CoA [cytosol] + H+ [periplasm] + Hexadecanoate (n-C16:0) [periplasm] => AMP [cytosol] + H+ [cytosol] + Palmitoyl-CoA (n-C16:0CoA) [cytosol] + Diphosphate [cytosol]. Fatty-acid-CoA ligase (hexadecanoate transport via vectoral Co-A coupling), encoded by ALW85_RS12250 or ALW85_RS08650.
- ATP [cytosol] + CoA [cytosol] + H+ [periplasm] + Octadecanoate (n-C18:0) [periplasm] => AMP [cytosol] + H+ [cytosol] + Diphosphate [cytosol] + Stearoyl-CoA (n-C18:0CoA) [cytosol]. Fatty-acid-CoA ligase (octadecanoate transport via vectoral Co-A coupling), encoded by ALW85_RS08650 or ALW85_RS12250.
- ATP [cytosol] + CoA [cytosol] + H+ [periplasm] + Octanoate (n-C8:0) [periplasm] => AMP [cytosol] + H+ [cytosol] + Octanoyl-CoA (n-C8:0CoA) [cytosol] + Diphosphate [cytosol]. Fatty-acid-CoA ligase (octanoate transport via vectoral Co-A coupling), encoded by ALW85_RS12250 or ALW85_RS08650.
- ATP [cytosol] + CoA [cytosol] + Decanoate (n-C10:0) [periplasm] + H+ [periplasm] => AMP [cytosol] + Decanoyl-CoA (n-C10:0CoA) [cytosol] + H+ [cytosol] + Diphosphate [cytosol]. Fatty-acid-CoA ligase (decanoate transport via vectoral Co-A coupling), encoded by ALW85_RS12250 or ALW85_RS08650.
- ATP [cytosol] + CoA [cytosol] + Dodecanoate (n-C12:0) [periplasm] + H+ [periplasm] => AMP [cytosol] + Dodecanoyl-CoA (n-C12:0CoA) [cytosol] + H+ [cytosol] + Diphosphate [cytosol]. Fatty-acid-CoA ligase (dodecanoate transport via vectoral Co-A coupling), encoded by ALW85_RS08650 or ALW85_RS12250.
- ATP [cytosol] + CoA [cytosol] + H+ [periplasm] + Tetradecanoate (n-C14:0) [periplasm] => AMP [cytosol] + H+ [cytosol] + Diphosphate [cytosol] + Tetradecanoyl-CoA (n-C14:0CoA) [cytosol]. Fatty-acid-CoA ligase (tetradecanoate transport via vectoral Co-A coupling), encoded by ALW85_RS08650 or ALW85_RS12250.